Degradation of aromatic compounds - Thermophilibacter immobilis
KEGG pathway tio01220
Organism: Thermophilibacter immobilis (Prokaryotes > Bacteria > Actinomycetota > Thermophilibacter)
Projected from a reference pathway through KEGG orthologs, so not all of it need apply to this organism.
Only part of this genome's gene assignments is listed here.
Class: Pathway map

Microorganisms are known to be capable of degrading diverse chemical substances including man-made chemicals in the environment that are mostly aromatic compounds. This diagram illustrates combination patterns of reaction modules for biodegradation of aromatic compounds, consisting of three main types of ring dihydroxylation modules, followed by meta- or ortho-cleavage modules, together with an optional preprocessing module for converting methyl group to carboxyl group on the aromatic ring.

## Reactions
* Acetaldehyde => Acetyl-CoA. Acetaldehyde + CoA + NAD+ <=> Acetyl-CoA + NADH + H+ (R00228, EC 1.2.1.10). Catalysed by acetaldehyde dehydrogenase / alcohol dehydrogenase: adhE (INP52_05785).
* 1-Hydroxymethylnaphthalene => 1-Naphthaldehyde. 1-Hydroxymethylnaphthalene + NAD+ <=> 1-Naphthaldehyde + NADH + H+ (R06917, EC 1.1.1.1). Catalysed by acetaldehyde dehydrogenase / alcohol dehydrogenase: adhE.
* (2-Naphthyl)methanol => 2-Naphthaldehyde. (2-Naphthyl)methanol + NAD+ <=> 2-Naphthaldehyde + NADH + H+ (R06927, EC 1.1.1.1). Catalysed by acetaldehyde dehydrogenase / alcohol dehydrogenase: adhE.
